A KEGG organism pathway
Organism: Streptomyces sp. JL1001 (Prokaryotes > Bacteria > Actinomycetota > Streptomyces)
Projected from a reference pathway through KEGG orthologs, so not all of it need apply to this organism.
Only part of this genome's gene assignments is listed here.

[Genes]
* rplK (R1Y80_22560): large subunit ribosomal protein L11 [K02867]
* rplN (R1Y80_22720): large subunit ribosomal protein L14 [K02874]
* rplP (R1Y80_22705): large subunit ribosomal protein L16 [K02878]
* rplR (R1Y80_22750): large subunit ribosomal protein L18 [K02881]
* rplV (R1Y80_22695): 50S ribosomal protein L22 [K02890]
* rplW (R1Y80_22680): large subunit ribosomal protein L23 [K02892]
* rplX (R1Y80_22725): large subunit ribosomal protein L24 [K02895]
* rpmB (R1Y80_27490): large subunit ribosomal protein L28 [K02902]
* rpmB (R1Y80_33905): large subunit ribosomal protein L28 [K02902]
* rplC (R1Y80_22670): large subunit ribosomal protein L3 [K02906]
* rpmG (R1Y80_01090): large subunit ribosomal protein L33 [K02913]
* rpmG (R1Y80_22495): large subunit ribosomal protein L33 [K02913]
* rpmG (R1Y80_33900): large subunit ribosomal protein L33 [K02913]
* rpmJ (R1Y80_22790): large subunit ribosomal protein L36 [K02919]
* rplI (R1Y80_18420): large subunit ribosomal protein L9 [K02939]
* rpsA (R1Y80_07510): small subunit ribosomal protein S1 [K02945]
* rpsL (R1Y80_22625): small subunit ribosomal protein S12 [K02950]
* rpsS (R1Y80_22690): small subunit ribosomal protein S19 [K02965]
* rpsB (R1Y80_27705): small subunit ribosomal protein S2 [K02967]
* rpsF (R1Y80_18405): small subunit ribosomal protein S6 [K02990]
* rpsG (R1Y80_22630): small subunit ribosomal protein S7 [K02992]
* rpsH (R1Y80_22740): small subunit ribosomal protein S8 [K02994]
* rpsI (R1Y80_22835): small subunit ribosomal protein S9 [K02996]

The pathway described above: Ribosome - Streptomyces sp. JL1001
KEGG pathway stpj03010
Class: Genetic Information Processing > Translation
